Cardiolipin Biosynthesis CL(22:5(7Z,10Z,13Z,16Z,19Z)/18:0/18:0/16:0) (SMP0239089)

Organism: Homo sapiens
Category: Metabolite Pathway / Metabolic

Description
Cardiolipin (CL) is an important component of the inner mitochondrial membrane where it constitutes about 20% of the total lipid composition. It is essential for the optimal function of numerous enzymes that are involved in mitochondrial energy metabolism (Wikipedia). Cardiolipin biosynthesis occurs mainly in the mitochondria, but there also exists an alternative synthesis route for CDP-diacylglycerol that takes place in the endoplasmic reticulum. This second route may supplement this pathway. All membrane-localized enzymes are coloured dark green in the image. First, dihydroxyacetone phosphate (or glycerone phosphate) from glycolysis is used by the cytosolic enzyme glycerol-3-phosphate dehydrogenase [NAD(+)] to synthesize sn-glycerol 3-phosphate. Second, the mitochondrial outer membrane enzyme glycerol-3-phosphate acyltransferase esterifies an acyl-group to the sn-1 position of sn-glycerol 3-phosphate to form 1-acyl-sn-glycerol 3-phosphate (lysophosphatidic acid or LPA). Third, the enzyme 1-acyl-sn-glycerol-3-phosphate acyltransferase converts LPA into phosphatidic acid (PA or 1,2-diacyl-sn-glycerol 3-phosphate) by esterifying an acyl-group to the sn-2 position of the glycerol backbone. PA is then transferred to the inner mitochondrial membrane to continue cardiolipin synthesis. Fourth, magnesium-dependent phosphatidate cytidylyltransferase catalyzes the conversion of PA into CDP-diacylglycerol. Fifth, CDP-diacylglycerol--glycerol-3-phosphate 3-phosphatidyltransferase synthesizes phosphatidylglycerophosphate (PGP). Sixth, phosphatidylglycerophosphatase and protein-tyrosine phosphatase dephosphorylates PGP to form phosphatidylglycerol (PG). Last, cardiolipin synthase catalyzes the synthesis of cardiolipin by transferring a phosphatidyl group from a second CDP-diacylglycerol to PG. It requires a divalent metal cation cofactor.

Reactions among these elements
1. Dihydroxyacetone phosphate + NADH => Glycerol 3-phosphate + NAD; catalyst: Glycerol-3-phosphate dehydrogenase [NAD(+)], cytoplasmic (GPD1)
2. Clupanodonoyl-CoA + Glycerol 3-phosphate => Coenzyme A + LysoPA(22:5(7Z,10Z,13Z,16Z,19Z)/0:0); catalyst: Glycerol-3-phosphate acyltransferase (GPAM)
3. LysoPA(22:5(7Z,10Z,13Z,16Z,19Z)/0:0) + Stearoyl-CoA => PA(22:5(7Z,10Z,13Z,16Z,19Z)/18:0) + Coenzyme A; catalyst: 1-Acyl-sn-glycerol-3-phosphate acyltransferase epsilon (AGPAT5)
4. Cytidine triphosphate + PA(22:5(7Z,10Z,13Z,16Z,19Z)/18:0) => Pyrophosphate + CDP-DG(22:5(7Z,10Z,13Z,16Z,19Z)/18:0); catalyst: Phosphatidate cytidylyltransferase 2 (CDS2)
5. CDP-DG(22:5(7Z,10Z,13Z,16Z,19Z)/18:0) + Glycerol 3-phosphate => PGP(22:5(7Z,10Z,13Z,16Z,19Z)/18:0) + Cytidine monophosphate; catalyst: CDP-diacylglycerol--glycerol-3-phosphate 3-phosphatidyltransferase, mitochondrial (PGS1)

Proteins
Glycerol-3-phosphate dehydrogenase [NAD(+)], cytoplasmic (GPD1, P21695); 1-Acyl-sn-glycerol-3-phosphate acyltransferase epsilon (AGPAT5, Q9NUQ2); Phosphatidate cytidylyltransferase 2 (CDS2, O95674); CDP-diacylglycerol--glycerol-3-phosphate 3-phosphatidyltransferase, mitochondrial (PGS1, Q32NB8); Phosphatidylglycerophosphatase and protein-tyrosine phosphatase 1 (PTPMT1, Q8WUK0); Cardiolipin synthase (CRLS1, Q9UJA2); Glycerol-3-phosphate acyltransferase

Genes in the diagram
GPAM

Metabolites
CDP-DG(18:0/16:0); CDP-DG(22:5(7Z,10Z,13Z,16Z,19Z)/18:0); Clupanodonoyl-CoA; Coenzyme A; Cytidine monophosphate; Cytidine triphosphate; Dihydroxyacetone phosphate; Glycerol 3-phosphate; Hydrogen Ion; LysoPA(22:5(7Z,10Z,13Z,16Z,19Z)/0:0); NAD; NADH; PA(22:5(7Z,10Z,13Z,16Z,19Z)/18:0); PG(16:0/16:0); PGP(22:5(7Z,10Z,13Z,16Z,19Z)/18:0); Phosphate; Pyrophosphate; Stearoyl-CoA; Water

References
PMID 16678169, PMID 21173190, PMID 22409430, PMID 18238778, PMID 24549054, PMID 7772607, PMID 14702039, PMID 17974005